One subsystem of Lactobacillus crispatus strain UMNLC7 (Tjmoutinho/Lactobacillus), a genome-scale metabolic model of Lactobacillus crispatus: 3 reactions and 1 gene.
The model file names no subsystems; reactions are grouped by the subsystem or pathway that their identifiers have in BiGG, VMH, KEGG or MetaCyc, so a group may be only a fragment of its pathway.

reaction | equation | compartment | EC | gene rule | PMID
acetyl-CoA:propanoyl-CoA 2-C-acetyltransferase | Acetyl-CoA + Propionyl-CoA <-> CoA + 2-Methylacetoacetyl-CoA | cytosol | 2.3.1.16, 2.3.1.9 | 47770__SBML_DOTJSBML_DOT__peg_._1079 | -
L-Isoleucine:2-oxoglutarate aminotransferase | 2-Oxoglutarate + L-Isoleucine -> L-Glutamate + 3MOP | cytosol | 2.6.1.42 | - | -
L-Leucine:2-oxoglutarate aminotransferase | 2-Oxoglutarate + L-Leucine -> L-Glutamate + 4MOP | cytosol | 2.6.1.42, 2.6.1.6, 2.6.1.67 | - | -

Subsystem: Valine, leucine and isoleucine degradation